One subsystem of KBase model GCF_000473995.1, a genome-scale metabolic model of Clostridium saccharobutylicum DSM 13864: 12 reactions and 16 genes.
The model file names no subsystems; reactions are grouped by the subsystem or pathway that their identifiers have in BiGG, VMH, KEGG or MetaCyc, so a group may be only a fragment of its pathway.

reaction | equation | compartment | EC | gene rule | PMID
UDPglucose 4-epimerase | UDP-glucose <=> UDP-galactose | cytosol | 5.1.3.2 | CLSA_RS18965 and galE [CLSA_RS00460] and galE [CLSA_RS04155] and CLSA_RS20055 | -
UTP:alpha-D-galactose-1-phosphate uridylyltransferase | UTP + D-Galactose 1-phosphate <=> PPi + UDP-galactose | cytosol | 2.7.7.10 | galT [CLSA_RS04150] and CLSA_RS18535 | -
a-galactosidase (stachyose) | H2O + Stachyose => Galactose + Melitose | cytosol | 3.2.1.22 | CLSA_RS04230 | -
melibiose galactohydrolase | H2O + Melibiose <=> D-Glucose + Galactose | cytosol | 3.2.1.22 | CLSA_RS04230 | -
ATP:D-galactose 1-phosphotransferase | ATP + Galactose <=> ADP + H+ + D-Galactose 1-phosphate | cytosol | 2.7.1.6 | CLSA_RS04160 | -
Raffinose galactohydrolase | H2O + Melitose => Sucrose + Galactose | cytosol | 3.2.1.22 | CLSA_RS04230 | -
Raffinose fructohydrolase | H2O + Melitose => D-Fructose + Melibiose | cytosol | 3.2.1.26 | CLSA_RS22025 | -
Lactose 6-phosphate 6-phosphogalactohydrolase | H2O + Lactose-6-phosphate => beta-D-Glucose + 6-Phospho-D-galactose | cytosol | 3.2.1.85 | lacG [CLSA_RS19770] | -
D-Galactose 6-phosphate ketol-isomerase | 6-Phospho-D-galactose <=> D-Tagatose 6-phosphate | cytosol | 5.3.1.26 | lacA [CLSA_RS19790] or lacB [CLSA_RS19785] | -
ATP:D-tagatose-6-phosphate 1-phosphotransferase | ATP + D-Tagatose 6-phosphate <=> ADP + H+ + D-Tagatose 1,6-biphosphate | cytosol | 2.7.1.11, 2.7.1.144, 2.7.1.56 | (CLSA_RS19760 and pfkB [CLSA_RS10725]) or (CLSA_RS06060 and pfkA [CLSA_RS20645]) | -
D-tagatose 1,6-bisphosphate D-glyceraldehyde-3-phosphate-lyase (glycerone-phosphate-forming) | D-Tagatose 1,6-biphosphate <=> Glycerone-phosphate + Glyceraldehyde3-phosphate | cytosol | 4.1.2.40 | CLSA_RS19765 | -
rxn03838 | H2O + Manninotriose => Galactose + Melibiose | cytosol | 3.2.1.22 | CLSA_RS04230 | -

Subsystem: Galactose metabolism